Pentose and glucuronate interconversions in Chloroflexus aurantiacus (strain ATCC 29364 / DSM 637 / Y-400-fl)
Subsystem of Path2Models BMID000000140650, a genome-scale metabolic model of Chloroflexus aurantiacus (strain ATCC 29364 / DSM 637 / Y-400-fl). It holds 4 reactions and 6 genes.
The model assigns no subsystems; reactions are grouped by the KEGG pathway of their KEGG reaction, so a group may be only a fragment of its pathway. Arrows are two-way because the pipeline did not curate directions.

reaction | equation | compartment | EC | gene rule | PMID
MNXR4653_i: D-Ribulose-5-phosphate 3-epimerase | D-xylulose 5-phosphate(2-) <=> D-ribulose 5-phosphate(2-) | intracellular | 5.1.3.1 | Chy400_3452 or MetaCyc_GHIY_3501_MONOMER | -
MNXR24865_i: UDP-glucose:NAD+ 6-oxidoreductase | H2O + UDP-D-glucose(2-) + 2 NAD(+) <=> 3 H(+) + 2 NADH(2-) + UDP-alpha-D-glucuronate(3-) | intracellular | 1.1.1.22 | Chy400_3087 or MetaCyc_GHIY_3133_MONOMER | -
MNXR59298_i: ATP:L-xylulose 1-phosphotransferase | ATP + L-Xylulose <=> ADP + L-Xylulose 1-phosphate | intracellular | 2.7.1.5 | Chy400_2459 | -
MNXR5727_i: 2,5-dioxopentanoate:NADP+ 5-oxidoreductase | H2O + NADP(+) + 2,5-dioxopentanoate <=> 2 H(+) + 2-oxoglutarate + NADPH | intracellular | 1.2.1.-, 1.2.1.26, 1.2.1.3 | Chy400_1913 | -

Genes: Chy400_3452, MetaCyc_GHIY_3501_MONOMER, Chy400_3087, MetaCyc_GHIY_3133_MONOMER, Chy400_2459, Chy400_1913